model_modified (SysBioChalmers/EnzymeConstrained_humanModels): Glycerolipid metabolism
Organism: Homo sapiens
75 reactions and 68 genes.

- glyceraldehyde + H+ + NADPH ⇌ glycerol + NADP+ in the cytosol. HMR_0453 (EC 1.1.1.1, 1.1.1.2, 1.1.1.21, 1.1.1.72), encoded by AKR1B1 or AKR1A1 or ADH6 or ADH1A or ADH7 or ADH1B or ADH5 or AKR1B10 or ADH4 or ADH1C. PMID 11716357, 6753936, 6815419, 8916913, 9693960.
- glyceraldehyde + H2O + NAD+ → glycerate + 2 H+ + NADH in the cytosol. HMR_0456 (EC 1.2.1.3), encoded by ALDH3A2 or ALDH2 or ALDH1B1 or ALDH9A1 or ALDH7A1. PMID 12705826, 170276, 6189823, 6285247, 8155713.
- glycerol + NADP+ → glyceraldehyde + H+ + NADPH in the mitochondria. HMR_0458 (EC 1.1.1.1, 1.1.1.2, 1.1.1.21, 1.1.1.72), encoded by AKR1B1 or AKR1A1 or ADH6 or ADH1A or ADH7 or ADH1B or ADH5 or AKR1B10 or ADH4 or ADH1C. PMID 11716357, 6753936, 6815419, 8916913, 9693960.
- glyceraldehyde + H2O + NAD+ → glycerate + 2 H+ + NADH in the mitochondria. HMR_0459 (EC 1.2.1.3), encoded by ALDH3A2 or ALDH2 or ALDH1B1 or ALDH9A1 or ALDH7A1. PMID 12705826, 170276, 6189823, 6285247, 8155713.
- lauroyl-CoA + sn-glycerol-3-phosphate → 1-acylglycerol-3P-laur + CoA in the cytosol. HMR_0486 (EC 2.3.1.15), encoded by GPAM or GPAT3 or GPAT4 or GPAT2. PMID 12573444, 17170135, 17389595.
- sn-glycerol-3-phosphate + tridecanoyl-CoA → 1-acylglycerol-3P-tridec + CoA in the cytosol. HMR_0487 (EC 2.3.1.15), encoded by GPAM or GPAT3 or GPAT4 or GPAT2. PMID 12573444, 17170135, 17389595.
- myristoyl-CoA + sn-glycerol-3-phosphate → 1-acylglycerol-3P-myrist + CoA in the cytosol. HMR_0488 (EC 2.3.1.15), encoded by GPAM or GPAT3 or GPAT4 or GPAT2. PMID 12573444, 17170135, 17389595.
- (9E)-tetradecenoyl-CoA + sn-glycerol-3-phosphate → 1-acylglycerol-3P-9-tetrade + CoA in the cytosol. HMR_0489 (EC 2.3.1.15), encoded by GPAM or GPAT3 or GPAT4 or GPAT2. PMID 12573444, 17170135, 17389595.
- (7Z)-tetradecenoyl-CoA + 2 H+ + sn-glycerol-3-phosphate → 1-acylglycerol-3P-7-tetrade + CoA in the cytosol. HMR_0490 (EC 2.3.1.15), encoded by GPAM or GPAT3 or GPAT4 or GPAT2. PMID 12573444, 17170135, 17389595.
- 5-tetradecenoyl-CoA + sn-glycerol-3-phosphate → 1-acylglycerol-3P-5-tetrade + CoA in the cytosol. HMR_0491 (EC 2.3.1.15), encoded by GPAM or GPAT3 or GPAT4 or GPAT2. PMID 12573444, 17170135, 17389595.
- pentadecanoyl-CoA + sn-glycerol-3-phosphate → 1-acylglycerol-3P-pentade + CoA in the cytosol. HMR_0492 (EC 2.3.1.15), encoded by GPAM or GPAT3 or GPAT4 or GPAT2. PMID 12573444, 17170135, 17389595.
- palmitoyl-CoA + sn-glycerol-3-phosphate → 1-acylglycerol-3P-palm + CoA in the cytosol. HMR_0493 (EC 2.3.1.15), encoded by GPAM or GPAT3 or GPAT4 or GPAT2. PMID 12573444, 17170135, 17389595.
- palmitoleoyl-CoA + sn-glycerol-3-phosphate → 1-acylglycerol-3P-palmn + CoA in the cytosol. HMR_0494 (EC 2.3.1.15), encoded by GPAM or GPAT3 or GPAT4 or GPAT2. PMID 12573444, 17170135, 17389595.
- 7-hexadecenoyl-CoA + sn-glycerol-3-phosphate → 1-acylglycerol-3P-7-hexade + CoA in the cytosol. HMR_0495 (EC 2.3.1.15), encoded by GPAM or GPAT3 or GPAT4 or GPAT2. PMID 12573444, 17170135, 17389595.
- heptadecanoyl-CoA + sn-glycerol-3-phosphate → 1-acylglycerol-3P-heptade + CoA in the cytosol. HMR_0496 (EC 2.3.1.15), encoded by GPAM or GPAT3 or GPAT4 or GPAT2. PMID 12573444, 17170135, 17389595.
- (10Z)-heptadecenoyl-CoA + sn-glycerol-3-phosphate → 1-acylglycerol-3P-10-heptade + CoA in the cytosol. HMR_0497 (EC 2.3.1.15), encoded by GPAM or GPAT3 or GPAT4 or GPAT2. PMID 12573444, 17170135, 17389595.
- 9-heptadecenoyl-CoA + sn-glycerol-3-phosphate → 1-acylglycerol-3P-9-heptade + CoA in the cytosol. HMR_0498 (EC 2.3.1.15), encoded by GPAM or GPAT3 or GPAT4 or GPAT2. PMID 12573444, 17170135, 17389595.
- sn-glycerol-3-phosphate + stearoyl-CoA → 1-acylglycerol-3P-stea + CoA in the cytosol. HMR_0499 (EC 2.3.1.15), encoded by GPAM or GPAT3 or GPAT4 or GPAT2. PMID 12573444, 17170135, 17389595.
- (13Z)-octadecenoyl-CoA + sn-glycerol-3-phosphate → 1-acylglycerol-3P-13-octade + CoA in the cytosol. HMR_0500 (EC 2.3.1.15), encoded by GPAM or GPAT3 or GPAT4 or GPAT2. PMID 12573444, 17170135, 17389595.
- cis-vaccenoyl-CoA + sn-glycerol-3-phosphate → 1-acylglycerol-3P-cis-vac + CoA in the cytosol. HMR_0501 (EC 2.3.1.15), encoded by GPAM or GPAT3 or GPAT4 or GPAT2. PMID 12573444, 17170135, 17389595.
- oleoyl-CoA + sn-glycerol-3-phosphate → 1-acylglycerol-3P-ol + CoA in the cytosol. HMR_0502 (EC 2.3.1.15), encoded by GPAM or GPAT3 or GPAT4 or GPAT2. PMID 12573444, 17170135, 17389595.
- (9E)-octadecenoyl-CoA + sn-glycerol-3-phosphate → 1-acylglycerol-3P-9-octade + CoA in the cytosol. HMR_0503 (EC 2.3.1.15), encoded by GPAM or GPAT3 or GPAT4 or GPAT2. PMID 12573444, 17170135, 17389595.
- (7Z)-octadecenoyl-CoA + sn-glycerol-3-phosphate → 1-acylglycerol-3P-7-octade + CoA in the cytosol. HMR_0504 (EC 2.3.1.15), encoded by GPAM or GPAT3 or GPAT4 or GPAT2. PMID 12573444, 17170135, 17389595.
- (6Z,9Z)-octadecadienoyl-CoA + sn-glycerol-3-phosphate → 1-acylglycerol-3P-6,9-octa + CoA in the cytosol. HMR_0505 (EC 2.3.1.15), encoded by GPAM or GPAT3 or GPAT4 or GPAT2. PMID 12573444, 17170135, 17389595.
- nonadecanoyl-CoA + sn-glycerol-3-phosphate → 1-acylglycerol-3P-nanode + CoA in the cytosol. HMR_0506 (EC 2.3.1.15), encoded by GPAM or GPAT3 or GPAT4 or GPAT2.
- eicosanoyl-CoA + sn-glycerol-3-phosphate → 1-acylglycerol-3P-eico + CoA in the cytosol. HMR_0507 (EC 2.3.1.15), encoded by GPAM or GPAT3 or GPAT4 or GPAT2. PMID 12573444, 17170135, 17389595.
- (13Z)-eicosenoyl-CoA + sn-glycerol-3-phosphate → 1-acylglycerol-3P-13-eicose + CoA in the cytosol. HMR_0508 (EC 2.3.1.15), encoded by GPAM or GPAT3 or GPAT4 or GPAT2. PMID 12573444, 17170135, 17389595.
- (11Z)-eicosenoyl-CoA + sn-glycerol-3-phosphate → 1-acylglycerol-3P-11-eico + CoA in the cytosol. HMR_0509 (EC 2.3.1.15), encoded by GPAM or GPAT3 or GPAT4 or GPAT2. PMID 12573444, 17170135, 17389595.
- 9-eicosenoyl-CoA + sn-glycerol-3-phosphate → 1-acylglycerol-3P-9-eicose + CoA in the cytosol. HMR_0510 (EC 2.3.1.15), encoded by GPAM or GPAT3 or GPAT4 or GPAT2. PMID 12573444, 17170135, 17389595.
- (8Z,11Z)-eicosadienoyl-CoA + sn-glycerol-3-phosphate → 1-acylglycerol-3P-8,11-eico + CoA in the cytosol. HMR_0511 (EC 2.3.1.15), encoded by GPAM or GPAT3 or GPAT4 or GPAT2. PMID 12573444, 17170135, 17389595.
- (5Z,8Z,11Z)-eicosatrienoyl-CoA + sn-glycerol-3-phosphate → 1-acylglycerol-3P-5,8,11-eico + CoA in the cytosol. HMR_0512 (EC 2.3.1.15), encoded by GPAM or GPAT3 or GPAT4 or GPAT2. PMID 12573444, 17170135, 17389595.
- heneicosanoyl-CoA + sn-glycerol-3-phosphate → 1-acylglycerol-3P-heneico + CoA in the cytosol. HMR_0513 (EC 2.3.1.15), encoded by GPAM or GPAT3 or GPAT4 or GPAT2.
- docosanoyl-CoA + sn-glycerol-3-phosphate → 1-acylglycerol-3P-docosa + CoA in the cytosol. HMR_0514 (EC 2.3.1.15), encoded by GPAM or GPAT3 or GPAT4 or GPAT2. PMID 12573444, 17170135, 17389595.
- (13Z)-docosenoyl-CoA + sn-glycerol-3-phosphate → 1-acylglycerol-3P-13-docose + CoA in the cytosol. HMR_0515 (EC 2.3.1.15), encoded by GPAM or GPAT3 or GPAT4 or GPAT2. PMID 12573444, 17170135, 17389595.
- (11Z)-docosenoyl-CoA + sn-glycerol-3-phosphate → 1-acylglycerol-3P-11-docose + CoA in the cytosol. HMR_0516 (EC 2.3.1.15), encoded by GPAM or GPAT3 or GPAT4 or GPAT2. PMID 12573444, 17170135, 17389595.
- sn-glycerol-3-phosphate + tricosanoyl-CoA → 1-acylglycerol-3P-trico + CoA in the cytosol. HMR_0517 (EC 2.3.1.15), encoded by GPAM or GPAT3 or GPAT4 or GPAT2. PMID 12573444, 17170135, 17389595.
- sn-glycerol-3-phosphate + tetracosanoyl-CoA → 1-acylglycerol-3P-tetraco + CoA in the cytosol. HMR_0518 (EC 2.3.1.15), encoded by GPAM or GPAT3 or GPAT4 or GPAT2. PMID 12573444, 17170135, 17389595.
- (15Z)-tetracosenoyl-CoA + sn-glycerol-3-phosphate → 1-acylglycerol-3P-15-tetra + CoA in the cytosol. HMR_0519 (EC 2.3.1.15), encoded by GPAM or GPAT3 or GPAT4 or GPAT2. PMID 12573444, 17170135, 17389595.
- hexacosanoyl-CoA + sn-glycerol-3-phosphate → 1-acylglycerol-3P-hexacosa + CoA in the cytosol. HMR_0520 (EC 2.3.1.15), encoded by GPAM or GPAT3 or GPAT4 or GPAT2. PMID 12573444, 17170135, 17389595.
- hexacosenoyl-CoA + sn-glycerol-3-phosphate → 1-acylglycerol-3P-hexecose + CoA in the cytosol. HMR_0521 (EC 2.3.1.15), encoded by GPAM or GPAT3 or GPAT4 or GPAT2. PMID 12573444, 17170135, 17389595.
- linolenoyl-CoA + sn-glycerol-3-phosphate → 1-acylglycerol-3P-linolen + CoA in the cytosol. HMR_0522 (EC 2.3.1.15), encoded by GPAM or GPAT3 or GPAT4 or GPAT2. PMID 12573444, 17170135, 17389595.
- (6Z,9Z,12Z,15Z)-octadecatetraenoyl-CoA + sn-glycerol-3-phosphate → 1-acylglycerol-3P-6,9,12,15-octa + CoA in the cytosol. HMR_0523 (EC 2.3.1.15), encoded by GPAM or GPAT3 or GPAT4 or GPAT2. PMID 12573444, 17170135, 17389595.
- (8Z,11Z,14Z,17Z)-eicosatetraenoyl-CoA + sn-glycerol-3-phosphate → 1-acylglycerol-3P-8,11,14,17-eico + CoA in the cytosol. HMR_0524 (EC 2.3.1.15), encoded by GPAM or GPAT3 or GPAT4 or GPAT2. PMID 12573444, 17170135, 17389595.
- (5Z,8Z,11Z,14Z,17Z)-eicosapentaenoyl-CoA + sn-glycerol-3-phosphate → 1-acylglycerol-3P-5,8,11,14,17-eico + CoA in the cytosol. HMR_0525 (EC 2.3.1.15), encoded by GPAM or GPAT3 or GPAT4 or GPAT2. PMID 12573444, 17170135, 17389595.
- (7Z,10Z,13Z,16Z,19Z)-docosapentaenoyl-CoA + sn-glycerol-3-phosphate → 1-acylglycerol-3P-7,10,13,16,19-docosa + CoA in the cytosol. HMR_0526 (EC 2.3.1.15), encoded by GPAM or GPAT3 or GPAT4 or GPAT2. PMID 12573444, 17170135, 17389595.
- (9Z,12Z,15Z,18Z,21Z)-tetracosapentaenoyl-CoA + sn-glycerol-3-phosphate → 1-acylglycerol-3P-9,12,15,18,21-tetra + CoA in the cytosol. HMR_0527 (EC 2.3.1.15), encoded by GPAM or GPAT3 or GPAT4 or GPAT2. PMID 12573444, 17170135, 17389595.
- (6Z,9Z,12Z,15Z,18Z,21Z)-tetracosahexaenoyl-CoA + sn-glycerol-3-phosphate → 1-acylglycerol-3P-6,9,12,15,18,21-tetra + CoA in the cytosol. HMR_0528 (EC 2.3.1.15), encoded by GPAM or GPAT3 or GPAT4 or GPAT2. PMID 12573444, 17170135, 17389595.
- (4Z,7Z,10Z,13Z,16Z,19Z)-docosahexaenoyl-CoA + sn-glycerol-3-phosphate → 1-acylglycerol-3P-4,7,10,13,16,19-doco + CoA in the cytosol. HMR_0529 (EC 2.3.1.15), encoded by GPAM or GPAT3 or GPAT4 or GPAT2. PMID 12573444, 17170135, 17389595.
- (11Z,14Z,17Z)-eicosatrienoyl-CoA + sn-glycerol-3-phosphate → 1-acylglycerol-3P-11,14,17-eico + CoA in the cytosol. HMR_0530 (EC 2.3.1.15), encoded by GPAM or GPAT3 or GPAT4 or GPAT2. PMID 12573444, 17170135, 17389595.
- 13,16,19-docosatrienoyl-CoA + sn-glycerol-3-phosphate → 1-acylglycerol-3P-13,16,19-doco + CoA in the cytosol. HMR_0531 (EC 2.3.1.15), encoded by GPAM or GPAT3 or GPAT4 or GPAT2. PMID 12573444, 17170135, 17389595.
- 10,13,16,19-docosatetraenoyl-CoA + sn-glycerol-3-phosphate → 1-acylglycerol-3P-10,13,16,19-doco + CoA in the cytosol. HMR_0532 (EC 2.3.1.15), encoded by GPAM or GPAT3 or GPAT4 or GPAT2. PMID 12573444, 17170135, 17389595.
- 12,15,18,21-tetracosatetraenoyl-CoA + sn-glycerol-3-phosphate → 1-acylglycerol-3P-12,15,18,21-tetra + CoA in the cytosol. HMR_0533 (EC 2.3.1.15), encoded by GPAM or GPAT3 or GPAT4 or GPAT2. PMID 12573444, 17170135, 17389595.
- linoleoyl-CoA + sn-glycerol-3-phosphate → 1-acylglycerol-3P-lin + CoA in the cytosol. HMR_0534 (EC 2.3.1.15), encoded by GPAM or GPAT3 or GPAT4 or GPAT2. PMID 12573444, 17170135, 17389595.
- gamma-linolenoyl-CoA + sn-glycerol-3-phosphate → 1-acylglycerol-3P-gamma-lin + CoA in the cytosol. HMR_0535 (EC 2.3.1.15), encoded by GPAM or GPAT3 or GPAT4 or GPAT2. PMID 12573444, 17170135, 17389595.
- dihomo-gamma-linolenoyl-CoA + sn-glycerol-3-phosphate → 1-acylglycerol-3P-dihomo-gamma + CoA in the cytosol. HMR_0536 (EC 2.3.1.15), encoded by GPAM or GPAT3 or GPAT4 or GPAT2. PMID 12573444, 17170135, 17389595.
- arachidonyl-CoA + sn-glycerol-3-phosphate → 1-acylglycerol-3P-arach + CoA in the cytosol. HMR_0537 (EC 2.3.1.15), encoded by GPAM or GPAT3 or GPAT4 or GPAT2. PMID 12573444, 17170135, 17389595.
- (7Z,10Z,13Z,16Z)-docosatetraenoyl-CoA + sn-glycerol-3-phosphate → 1-acylglycerol-3P-7,10,13,16-docosa + CoA in the cytosol. HMR_0538 (EC 2.3.1.15), encoded by GPAM or GPAT3 or GPAT4 or GPAT2. PMID 12573444, 17170135, 17389595.
- (9Z,12Z,15Z,18Z)-tetracosatetraenoyl-CoA + sn-glycerol-3-phosphate → 1-acylglycerol-3P-9,12,15,18-tetraco + CoA in the cytosol. HMR_0539 (EC 2.3.1.15), encoded by GPAM or GPAT3 or GPAT4 or GPAT2. PMID 12573444, 17170135, 17389595.
- (6Z,9Z,12Z,15Z,18Z)-tetracosapentaenoyl-CoA + sn-glycerol-3-phosphate → 1-acylglycerol-3P-6,9,12,15,18-tetraco + CoA in the cytosol. HMR_0540 (EC 2.3.1.15), encoded by GPAM or GPAT3 or GPAT4 or GPAT2. PMID 12573444, 17170135, 17389595.
- (4Z,7Z,10Z,13Z,16Z)-docosapentaenoyl-CoA + sn-glycerol-3-phosphate → 1-acylglycerol-3P-4,7,10,13,16-docosa + CoA in the cytosol. HMR_0541 (EC 2.3.1.15), encoded by GPAM or GPAT3 or GPAT4 or GPAT2. PMID 12573444, 17170135, 17389595.
- (11Z,14Z)-eicosadienoyl-CoA + sn-glycerol-3-phosphate → 1-acylglycerol-3P-11,14-eicosa + CoA in the cytosol. HMR_0542 (EC 2.3.1.15), encoded by GPAM or GPAT3 or GPAT4 or GPAT2. PMID 12573444, 17170135, 17389595.
- (13Z,16Z)-docosadienoyl-CoA + sn-glycerol-3-phosphate → 1-acylglycerol-3P-13,16-docosa + CoA in the cytosol. HMR_0543 (EC 2.3.1.15), encoded by GPAM or GPAT3 or GPAT4 or GPAT2. PMID 12573444, 17170135, 17389595.
- 10,13,16-docosatrienoyl-CoA + sn-glycerol-3-phosphate → 1-acylglycerol-3P-10,13,16-docosa + CoA in the cytosol. HMR_0544 (EC 2.3.1.15), encoded by GPAM or GPAT3 or GPAT4 or GPAT2. PMID 12573444, 17170135, 17389595.
- 1-acylglycerol-LD-TG1 pool + ATP → 1-acylglycerol-3P-LD-TG1 pool + ADP in the cytosol. HMR_0673 (EC 2.7.1.94), encoded by AGK.
- 1-acylglycerol-3P-LD-TG1 pool + acyl-CoA-LD-TG2 pool → CoA + phosphatidate-LD-TAG pool in the cytosol. HMR_0588 (EC 2.3.1.51), encoded by ABHD5 or AGPAT4 or MBOAT2 or AGPAT5 or AGPAT3 or AGPAT2 or MBOAT1 or LCLAT1 or AGPAT1. PMID 16620771.
- H2O + phosphatidate-LD-TAG pool → 1,2-diacylglycerol-LD-TAG pool + Pi in the cytosol. HMR_0596 (EC 3.1.3.4), encoded by PLPP1 or LPIN2 or PLPPR2 or PLPPR4 or PLPPR3 or LPIN3 or LPIN1 or PLPP2 or PLPP5 or PLPP3 or PLPP4. PMID 15258914, 8403799.
- 1-acylglycerol-LD-PC pool + ATP → 1-acylglycerol-3P-LD-PC pool + ADP + H+ in the cytosol. HMR_0674 (EC 2.7.1.94), encoded by AGK.
- 1-acylglycerol-LD-PE pool + ATP → 1-acylglycerol-3P-LD-PE pool + ADP + H+ in the cytosol. HMR_0675 (EC 2.7.1.94), encoded by AGK.
- 1-acylglycerol-LD-PS pool + ATP → 1-acylglycerol-3P-LD-PS pool + ADP + H+ in the cytosol. HMR_0676 (EC 2.7.1.94), encoded by AGK.
- 1-acylglycerol-LD-PI pool + ATP → 1-acylglycerol-3P-LD-PI pool + ADP + H+ in the cytosol. HMR_0677 (EC 2.7.1.94), encoded by AGK.
- 1-acylglycerol-LD-SM pool + ATP → 1-acylglycerol-3P-LD-SM pool + ADP + H+ in the cytosol. Acylglycerol Kinase (EC 2.7.1.94), encoded by AGK.
- ethanolamine-phosphate + H2O → acetaldehyde + H+ + NH3 + Pi in the cytosol. HMR_4296 (EC 4.2.3.2), encoded by ETNPPL. PMID 5498429.
- DHAP + H2O ⇌ glycerone + Pi in the extracellular. HMR_4390 (EC 3.1.3.1), encoded by ALPL or ALPP or ALPG or ALPI. PMID 1730777, 3042787.
- H2O + PC-LD pool → 2-lysolecithin pool + fatty acid-LD-PC pool in the lysosome. HMR_5254 (EC 3.1.1.4), encoded by PLA2G10 or PLA2G3 or PLA2G4C or PLA2G4A or PLA2G2D or PLA2G12A or PLA2G5 or PLA2G12B or PLA2G2F or PLA2G4D or PLB1 or PLA2G4F or JMJD7-PLA2G4B or PLA2G1B or PLAAT3 or PLA2G6 or PLA2G2C or PLA2G4E or PLA2G2A or PLA2G2E or PLA2G4B. PMID 11275266, 14744027, 7356635.
- 1-alkyl-2-acylglycerol + CDP-ethanolamine → 1-alkyl-2-acylglycerophosphoethanolamine + CMP in the cytosol. HMR_7599 (EC 2.7.8.1), encoded by CEPT1 or SELENOI.

Genes: AKR1B1, AKR1A1, ADH6, ADH1A, ADH7, ADH1B, ADH5, AKR1B10, ADH4, ADH1C, ALDH3A2, ALDH2, ALDH1B1, ALDH9A1, ALDH7A1, GPAM, GPAT3, GPAT4, GPAT2, ABHD5, AGPAT4, MBOAT2, AGPAT5, AGPAT3, AGPAT2, MBOAT1, LCLAT1, AGPAT1, PLPP1, LPIN2, PLPPR2, PLPPR4, PLPPR3, LPIN3, LPIN1, PLPP2, PLPP5, PLPP3, PLPP4, AGK, ETNPPL, ALPL, ALPP, ALPG, ALPI, PLA2G10, PLA2G3, PLA2G4C, PLA2G4A, PLA2G2D, PLA2G12A, PLA2G5, PLA2G12B, PLA2G2F, PLA2G4D, PLB1, PLA2G4F, JMJD7-PLA2G4B, PLA2G1B, PLAAT3, PLA2G6, PLA2G2C, PLA2G4E, PLA2G2A, PLA2G2E, PLA2G4B, CEPT1, SELENOI